One subsystem of SRR9274838.asm1 (Gibbons-Lab/2021_microbiome_course_data), a genome-scale metabolic model of an organism or community that the file does not name: 16 reactions and 15 genes.
The model file names no subsystems; reactions are grouped by the subsystem or pathway that their identifiers have in BiGG, VMH, KEGG or MetaCyc, so a group may be only a fragment of its pathway.

1. Oxoglutarate dehydrogenase (dihydrolipoamide S-succinyltransferase), EC 2.3.1.61
   CoA + S Succinyldihydrolipoamide -> Dihydrolipoamide + Succinyl-CoA  (cytosol)

2. Succinyl-CoA synthetase (ADP-forming), EC 6.2.1.5
   ATP + CoA + Succinate <-> ADP + Phosphate + Succinyl-CoA  (cytosol)
   Genes: k141_280_13

3. FRD, EC 1.3.5.1
   FADH2 + Fumarate -> FAD + Succinate  (cytosol)
   Genes: k141_280_60

4. Fumarate reductase
   Fumarate + Menaquinol 8 -> Menaquinone 8 + Succinate  (cytosol)
   Genes: k141_280_60

5. Fumarate reductase, EC 1.3.99.1
   2-Demethylmenaquinol 8 + Fumarate -> 2-Demethylmenaquinone 8 + Succinate  (cytosol)
   Genes: k141_280_60

6. Fumarase, EC 4.2.1.2
   Fumarate + H2O <-> L-Malate  (cytosol)
   Genes: k141_150_178 or k141_202_36

7. Malate dehydrogenase, EC 1.1.1.299, 1.1.1.37
   L-Malate + NAD+ <-> H+ + NADH + Oxaloacetate  (cytosol)
   Genes: k141_239_30

8. Citrate synthase, EC 2.3.3.1, 2.3.3.16, 2.3.3.3
   Acetyl-CoA + H2O + Oxaloacetate -> Citrate + CoA + H+  (cytosol)
   Genes: k141_150_278

9. Aconitate hydratase, EC 4.2.1.3
   Citrate <-> Isocitrate  (cytosol)
   Genes: k141_150_276 or (k141_133_2 and k141_133_3)

10. Aconitase (half-reaction B, Isocitrate hydro-lyase), EC 4.2.1.3
   Cis-Aconitate + H2O <-> Isocitrate  (cytosol)
   Genes: k141_150_276

11. Isocitrate dehydrogenase (NADP), EC 1.1.1.42
   Isocitrate + NADP+ <-> 2-Oxoglutarate + CO2 + NADPH  (cytosol)
   Genes: k141_150_277

12. 2-Oxogluterate dehydrogenase, EC 1.2.1.52, 1.2.4.2, 1.8.1.4, 2.3.1.61
   2-Oxoglutarate + CoA + NAD+ -> CO2 + NADH + Succinyl-CoA  (cytosol)
   Genes: k141_280_65

13. MNXR84838
   2-Oxoglutarate + CoA + 2 Oxidized ferredoxin -> CO2 + 2 Reduced ferredoxin + H+ + Succinyl-CoA  (cytosol)
   Genes: k141_280_191 and k141_280_192

14. 2 oxoglutarate decarboxylase, EC 4.1.1.71
   2-Oxoglutarate + H+ -> CO2 + Succinic semialdehyde  (cytosol)
   Genes: k141_134_160

15. Aconitase (half-reaction A, Citrate hydro-lyase), EC 4.2.1.3
   Citrate <-> Cis-Aconitate + H2O  (cytosol)
   Genes: k141_150_276

16. Succinate dehydrogenase, EC 1.3.5.1
   FADH2 + Fumarate -> FAD + Succinate  (cytosol)
   Genes: k141_280_60 or k141_69_57

Genes: k141_150_276, k141_133_2, k141_133_3, k141_280_65, k141_150_278, k141_280_60, k141_150_178, k141_202_36, k141_150_277, k141_280_191, k141_280_192, k141_239_30, k141_134_160, k141_69_57, k141_280_13

Subsystem: Citric Acid Cycle